ModelinRefCondition_aicar_c (bgoli/cbmpy-dev): Starch and sucrose metabolism
Organism: an organism or community that the file does not name
3 reactions.
The model file names no subsystems; reactions are grouped by the subsystem or pathway that their identifiers have in BiGG, VMH, KEGG or MetaCyc, so a group may be only a fragment of its pathway.

1. glucosylglycerol-phosphate synthase (GGPS), EC 2.4.1.213
   Glycerol 3-phosphate + ADPglucose -> ADP + H+ + 2-(beta-D-Glucosyl)-sn-glycerol 3-phosphate  (cytosol)

2. glucosylglycerol 3-phosphatase (GGPP), EC 3.1.3.69
   H2O + 2-(beta-D-Glucosyl)-sn-glycerol 3-phosphate -> Phosphate + 2-(beta-D-Glucosyl)-sn-glycerol  (cytosol)

3. alpha-glucosidase (MALT), EC 3.2.1.20
   H2O + Maltose -> 2 D-Glucose  (cytosol)